One subsystem of Model Exported from COBRA Toolbox (emilpaulitz/PCM), a genome-scale metabolic model of an organism or community that the file does not name: 3 reactions and 5 genes.

1. (S)-allantoin amidohydrolase, EC 3.5.2.5
   H2O, water + (S)-Allantoin → Allantoate  (chloroplast)
   Genes: Potri.004G041800 or Potri.011G051100
   Note: Evidence and GPR from Uniprot or BRENDA

2. allantoate amidinohydrolase (decarboxylating), EC 3.5.3.9
   H2O, water + H+, proton + Allantoate → CO2, carbon dioxide + Ammonia + (S)-Ureidoglycine  (chloroplast)
   Genes: Potri.001G160100
   Note: Evidence and GPR from Uniprot or BRENDA

3. ureidoglycine aminohydrolase;, EC 3.5.3.26
   H2O, water + H+, proton + (S)-Ureidoglycine → Ammonia + (S)-Ureidoglycolate  (chloroplast)
   Genes: Potri.001G150800 or Potri.003G083600
   Note: Evidence and GPR from Uniprot or BRENDA

Genes: Potri.004G041800, Potri.011G051100, Potri.001G160100, Potri.001G150800, Potri.003G083600

Subsystem: MetaCyc:allantoin degradation to ureidoglycolate II (ammonia producing)